Pathway: Carbapenem biosynthesis - Bifidobacterium animalis RH
KEGG pathway banm00332
Organism: Bifidobacterium animalis RH (Prokaryotes > Bacteria > Actinomycetota > Bifidobacterium)
The steps and any description are KEGG's general ones. This genome's genes are matched to them by orthology.
Class: Metabolism > Biosynthesis of other secondary metabolites

Reactions
* L-Glutamate => L-Glutamyl 5-phosphate. ATP + L-Glutamate <=> ADP + L-Glutamyl 5-phosphate (R00239, EC 2.7.2.11). Catalysed by glutamate 5-kinase: EN10_01550.
* L-Glutamyl 5-phosphate => L-Glutamate 5-semialdehyde. L-Glutamate 5-semialdehyde + Orthophosphate + NADP+ <=> L-Glutamyl 5-phosphate + NADPH + H+ (R03313, EC 1.2.1.41). Catalysed by glutamate-5-semialdehyde dehydrogenase: EN10_03750.
